# Polyketide sugar unit biosynthesis - Rhizobium sp. Y9
KEGG pathway rhiy00523
Organism: Rhizobium sp. Y9 (Prokaryotes > Bacteria > Alphaproteobacteria > Rhizobium)
The steps and any description are KEGG's general ones. This genome's genes are matched to them by orthology.
Only part of this genome's gene assignments is listed here.
Class: Metabolism > Metabolism of terpenoids and polyketides

Reactions
- dTDP-4-oxo-6-deoxy-D-glucose <=> dTDP-4-dehydro-beta-L-rhamnose (R06514, EC 5.1.3.13). Catalysed by dTDP-4-dehydrorhamnose 3,5-epimerase: BLX90_23420.
